One subsystem of H. lacustris strain nies (asaldivar93/haematococcus_lacustris), a genome-scale metabolic model of an organism or community that the file does not name: 10 reactions and 5 genes.
The model file names no subsystems; reactions are grouped by the subsystem or pathway that their identifiers have in BiGG, VMH, KEGG or MetaCyc, so a group may be only a fragment of its pathway.

1. Acetaldehyde dehydrogenase (acetylating), EC 1.2.1.10, 1.2.1.57
   acetaldehyde + CoA + NAD(+) => acetyl-CoA + H+ + NADH  (cytoplasm)

2. Acetaldehyde dehydrogenase (acetylating), chloroplast, EC 1.2.1.10, 1.2.1.57
   acetaldehyde + CoA + NAD(+) => acetyl-CoA + H+ + NADH  (chloroplast)

3. phosphotransacetylase, EC 2.3.1.19, 2.3.1.8
   acetyl-CoA + phosphate <=> acetyl phosphate + CoA  (chloroplast)

4. Acylphosphatase, EC 3.6.1.7
   acetyl phosphate + H2O => acetate + H+ + phosphate  (chloroplast)
   Genes: GFH23152.1

5. aldehyde dehydrogenase (acetaldehyde, NAD), mitochondrial
   acetaldehyde + H2O + NAD(+) => acetate + 2 H+ + NADH  (mitochondrion)
   Genes: GFH17573.1

6. Hydroxyacylglutathione hydrolase, EC 3.1.2.12, 3.1.2.6
   H2O + (R)-S-lactoylglutathione => glutathione + H+ + (R)-lactate  (mitochondrion)
   Genes: GFH15579.1

7. D-lactate dehydrogenase, EC 1.1.1.27, 1.1.1.28
   (R)-lactate + NAD(+) <=> H+ + NADH + pyruvate  (mitochondrion)
   Genes: GFH06127.1

8. L-lactate dehydrogenase, mitochondria, EC 1.1.1.27
   (S)-lactate + NAD(+) <=> H+ + NADH + pyruvate  (mitochondrion)
   Genes: GFH05925.1

9. (R)-Lactaldehyde:NAD+ oxidoreductase
   (R)-lactaldehyde + NAD(+) <=> H+ + methylglyoxal + NADH  (cytoplasm)
   Genes: GFH06127.1

10. phosphotransacetylase, mitochondrial, EC 2.3.1.19, 2.3.1.8
   acetyl-CoA + phosphate <=> acetyl phosphate + CoA  (mitochondrion)

Subsystem: G_Pyruvate metabolism